Propanoate metabolism in an organism or community that the file does not name
Subsystem of model_Formicicum_BIT2 (pg42876/Formicicum_project), a genome-scale metabolic model of an organism or community that the file does not name. It holds 8 reactions and 7 genes.
The model file names no subsystems; reactions are grouped by the subsystem or pathway that their identifiers have in BiGG, VMH, KEGG or MetaCyc, so a group may be only a fragment of its pathway.

1. acac_c + atp_c + coa_c ⇌ aacoa_c + amp_c + ppi_c, EC 6.2.1.16
   Coenzyme A + ATP + Acetoacetate ⇌ AMP + Diphosphate + Acetoacetyl-CoA  (cytosol)
   Genes: EKF86941 or EKF84960 or EKF86099 or EKF85417

2. atp_c + ppa_c ⇌ ppi_c + ppad_c
   ATP + Propionate (n-C3:0) ⇌ Diphosphate + Propionyladenylate  (cytosol)
   Genes: EKF86941 or EKF84717 or EKF84960 or EKF86099 or EKF85417

3. coa_c + ppad_c ⇌ amp_c + h_c + ppcoa_c
   Coenzyme A + Propionyladenylate ⇌ AMP + H+ + Propanoyl-CoA  (cytosol)
   Genes: EKF86941 or EKF84717 or EKF84960 or EKF86099 or EKF85417

4. fad_c + ppcoa_c ⇌ fadh2_c + prpncoa_c
   Propanoyl-CoA + Flavin adenine dinucleotide oxidized ⇌ Propenoyl-CoA + Flavin adenine dinucleotide reduced  (cytosol)
   Genes: EKF85795

5. coa_c + nad_c + mmtsa_c → co2_c + nadh_c + ppcoa_c, EC 1.2.1.27
   (S)-Methylmalonate semialdehyde + Coenzyme A + Nicotinamide adenine dinucleotide → Propanoyl-CoA + Nicotinamide adenine dinucleotide - reduced + CO2  (cytosol)
   Genes: EKF85795

6. coa_m + nad_m + msa_m → accoa_m + co2_m + nadh_m, EC 1.2.1.27, 1.2.1.18
   Coenzyme A + Malonate semialdehyde + Nicotinamide adenine dinucleotide → CO2 + Nicotinamide adenine dinucleotide - reduced + Acetyl-CoA  (mitochondria)
   Genes: EKF85795

7. atp_c + coa_c + ppa_c → amp_c + ppcoa_c + ppi_c, EC 6.2.1.17
   Coenzyme A + ATP + Propionate (n-C3:0) → AMP + Diphosphate + Propanoyl-CoA  (cytosol)
   Genes: EKF86941 or EKF84717 or EKF84960 or EKF86099 or EKF85417

8. nad_c + 2hb_c ⇌ 2obut_c + h_c + nadh_c, EC 1.1.1.27
   2 Hydroxybutyrate + Nicotinamide adenine dinucleotide ⇌ H+ + 2-Oxobutanoate + Nicotinamide adenine dinucleotide - reduced  (cytosol)
   Genes: EKF85456